One subsystem of AGORA2 Escherichia coli O104 H4 str 2009EL 2071, a genome-scale metabolic model of Escherichia coli O104 H4 str 2009EL 2071, version 2.01: 29 reactions and 18 genes.

reaction | equation | compartment | EC | gene rule | PMID
oxidoreductase | 2-Octaprenyl-3-methyl-6-methoxy-1,4-benzoquinone + NADPH + O2 => H2O + NADP+ + 2-Octaprenyl-3-methyl-5-hydroxy-6-methoxy-1,4-benzoquinone | cytosol | 1.14.13.- | 1133853.3.3865_16.peg | -
3-demethylubiquinone-9 3-o-methyltransferase | S-Adenosyl-L-methionine + 2-Octaprenyl-3-methyl-5-hydroxy-6-methoxy-1,4-benzoquinone <=> S-Adenosyl-L-homocysteine + Ubiquinone-8 | cytosol | 2.1.1.64 | 1133853.3.1729_11.peg or 1133853.3.1729_11.peg | -
S-adenosylmethione,2-demthylmenaquinone methyltransferase (menaquinone 7) | S-Adenosyl-L-homocysteine + Menaquinol 7 + NADP+ => 2-Demethylmenaquinone 7 + S-Adenosyl-L-methionine + NADPH | cytosol | - | - | -
1,4-dihydroxy-2-naphthoate polyprenyltransferase | 2-Demethylmenaquinone 7 + CO2 + NADH + Diphosphate => 1,4-Dihydroxy-2-naphthoate + all-trans-Heptaprenyl diphosphate + NAD+ | cytosol | 2.5.1.74 | - | -
1,4-dihydroxy-2-naphthoate octaprenyltransferase (EC 2.5.1.74) | 1,4-Dihydroxy-2-naphthoate + Phytyl diphosphate <=> CO2 + Demethylphylloquinone + H+ + Diphosphate | cytosol | 2.5.1.74 | WP_001307494.1 | -
1,4-dihydroxy-2-naphthoate octaprenyltransferase | 1,4-Dihydroxy-2-naphthoate + all-trans-Octaprenyl diphosphate => 2-Demethylmenaquinone 8 + CO2 + H+ + Diphosphate | cytosol | - | 1133853.3.5117.peg | -
S-adenosylmethione:2-demthylmenaquinone methyltransferase (menaquinone 8) | 2-Demethylmenaquinone 8 + S-Adenosyl-L-methionine <=> S-Adenosyl-L-homocysteine + H+ + Menaquinone 8 | cytosol | - | 1133853.3.5217.peg | -
1,4-dihydroxy-2-naphthoate octaprenyltransferase | 1,4-Dihydroxy-2-naphthoate + H+ + all-trans-Octaprenyl diphosphate => 2-Demethylmenaquinol 8 + CO2 + Diphosphate | cytosol | 2.5.1.74 | WP_001307494.1 | -
S-adenosylmethione:2-demthylmenaquinole methyltransferase (menaquinone 8) | 2-Demethylmenaquinol 8 + S-Adenosyl-L-methionine => S-Adenosyl-L-homocysteine + H+ + Menaquinol 8 | cytosol | 2.1.1.163 | - | -
3-Dimethylubiquinonol 3-methyltransferase | 2-Octaprenyl-3-methyl-5-hydroxy-6-methoxy-1,4-benzoquinol + S-Adenosyl-L-methionine => S-Adenosyl-L-homocysteine + H+ + Ubiquinol-8 | cytosol | 2.1.1.64 | - | -
2-octaprenyl-6-hydroxyphenol methylase | 2-Octaprenyl-6-hydroxyphenol + S-Adenosyl-L-methionine => 2-Octaprenyl-6-methoxyphenol + S-Adenosyl-L-homocysteine + H+ | cytosol | 2.1.1.222, 2.1.1.64 | 1133853.3.1729_11.peg or 1133853.3.1729_11.peg | -
2-octaprenyl-6-methoxyphenol hydroxylase | 2-Octaprenyl-6-methoxyphenol + O2 => 2-Octaprenyl-6-methoxy-1,4-benzoquinone + H2O | cytosol | 1.14.13.- | 1133853.3.1023.peg | -
2-octaprenyl-6-methoxyphenol hydroxylase (anaerobic) | 2-Octaprenyl-6-methoxyphenol + 2 ATP + 3 H2O + NAD+ => 2-Octaprenyl-6-methoxy-1,4-benzoquinol + 2 ADP + 3 H+ + NADH + 2 phosphate | cytosol | 1.14.13.- | - | -
2-Octaprenyl-6-methoxy-benzoquinol methylase | 2-Octaprenyl-6-methoxy-1,4-benzoquinol + S-Adenosyl-L-methionine => 2-Octaprenyl-3-methyl-6-methoxy- 1,4-benzoquinol + S-Adenosyl-L-homocysteine + H+ | cytosol | 2.1.1.201 | - | -
2-Octaprenyl-3-methyl-6-methoxy-1,4-benzoquinol hydroxylase (anaerobic) | 2-Octaprenyl-3-methyl-6-methoxy- 1,4-benzoquinol + 2 ATP + 3 H2O + NAD+ => 2-Octaprenyl-3-methyl-5-hydroxy-6-methoxy-1,4-benzoquinol + 2 ADP + 3 H+ + NADH + 2 phosphate | cytosol | 1.14.13.- | - | -
Chorismate pyruvate lyase | chorismate => 4-hydroxybenzoate + Pyruvate | cytosol | 4.1.3.40 | 1133853.3.5000_1.peg | -
Hydroxybenzoate octaprenyltransferase | 4-hydroxybenzoate + all-trans-Octaprenyl diphosphate => 3-Octaprenyl-4-hydroxybenzoate + Diphosphate | cytosol | 2.5.1.39 | 1133853.3.4999_4.peg | -
Octaprenyl-hydroxybenzoate decarboxylase | 3-Octaprenyl-4-hydroxybenzoate + H+ => 2-Octaprenylphenol + CO2 | cytosol | 4.1.1.- | 1133853.3.5209_6.peg | -
R04987 | 2-Octaprenylphenol + H+ + NADPH + O2 => 2-Octaprenyl-6-hydroxyphenol + H2O + NADP+ | cytosol | 1.14.13.- | 1133853.3.1024.peg | -
2-Octaprenylphenol hydroxylase (anaerobic) | 2-Octaprenylphenol + 2 ATP + 3 H2O + NAD+ => 2-Octaprenyl-6-hydroxyphenol + 2 ADP + 3 H+ + NADH + 2 phosphate | cytosol | - | - | -
2 succinyl 6 hydroxy 2 4 cyclohexadiene 1 carboxylate synthase | 2-Oxoglutarate + H+ + Isochorismate <=> 2-Succinyl-6-hydroxy-2,4-cyclohexadiene-1-carboxylate + CO2 + Pyruvate | cytosol | 4.2.99.20, 2.2.1.9 | - | -
O-succinylbenzoate-CoA synthase | 2-Succinyl-6-hydroxy-2,4-cyclohexadiene-1-carboxylate => H2O + o-Succinylbenzoate | cytosol | 4.2.1.- | 1133853.3.1700.peg | -
o-succinylbenzoate-CoA ligase | ATP + CoA + o-Succinylbenzoate => AMP + Diphosphate + O-Succinylbenzoyl-CoA | cytosol | 6.2.1.26 | 1133853.3.1701.peg | -
1,4-dihydroxy-2-naphthoyl-CoA synthase | H+ + O-Succinylbenzoyl-CoA => 1,4-Dihydroxy-2-naphthoyl-CoA + H2O | cytosol | - | O3O_RS08430 | -
1,4-dihydroxy-2-naphthoyl-CoA hydrolase | 1,4-Dihydroxy-2-naphthoyl-CoA + H2O => CoA + 1,4-Dihydroxy-2-naphthoate + H+ | cytosol | - | 1133853.3.2443.peg | -
naphthoate synthase | O-Succinylbenzoyl-CoA => CoA + 1,4-Dihydroxy-2-naphthoate | cytosol | 4.1.3.36 | 1133853.3.1699.peg | -
isochorismate synthase | chorismate <=> Isochorismate | cytosol | 5.4.99.6 | 1133853.3.1696.peg | -
2-succinyl-5-enolpyruvyl-6-hydroxy-3-cyclohexene-1-carboxylic-acid synthase | 2-Oxoglutarate + H+ + Isochorismate => 2-Succinyl-5-enolpyruvyl-6-hydroxy-3-cyclohexene-1-carboxylate + CO2 | cytosol | 2.2.1.9 | 1133853.3.1697.peg | -
2-succinyl-6-hydroxy-2,4-cyclohexadiene-1-carboxylate synthase | 2-Succinyl-5-enolpyruvyl-6-hydroxy-3-cyclohexene-1-carboxylate => 2-Succinyl-6-hydroxy-2,4-cyclohexadiene-1-carboxylate + Pyruvate | cytosol | 4.2.99.20 | 1133853.3.1698.peg | -

Subsystem: Ubiquinone and other terpenoid-quinone biosynthesis